Phenylalanine metabolism in Coprococcus catus (metagenomic species pangenome msp_0986)
Subsystem of Gut microbiome atlas model msp_0986, a genome-scale metabolic model of Coprococcus catus (metagenomic species pangenome msp_0986). It holds 6 reactions.
The model file names no subsystems; reactions are grouped by the subsystem or pathway that their identifiers have in BiGG, VMH, KEGG or MetaCyc, so a group may be only a fragment of its pathway.

- NAD + CoA + Acetaldehyde -> NADH + Acetyl-CoA + H+ in the cytosol. acetaldehyde:NAD+ oxidoreductase (CoA-acetylating) (EC 1.2.1.10), no gene assigned.
- 2-Oxoglutarate + L-Phenylalanine <-> L-Glutamate + Phenylpyruvate in the cytosol. L-Phenylalanine:2-oxoglutarate aminotransferase (EC 2.6.1.1, 2.6.1.1, 2.6.1.9, 2.6.1.5, 2.6.1.57, 2.6.1.58, 2.6.1.9), no gene assigned.
- CoA + 3-Oxoadipyl-CoA -> Acetyl-CoA + Succinyl-CoA in the cytosol. Succinyl-CoA:acetyl-CoA C-acyltransferase (EC 2.3.1.16, 2.3.1.174), no gene assigned.
- S-Adenosyl-L-methionine + Caffeoyl-CoA -> S-Adenosyl-homocysteine + H+ + Feruloyl-CoA in the cytosol. S-Adenosyl-L-methionine:caffeoyl-CoA 3-O-methyltransferase (EC 2.1.1.104), no gene assigned.
- NADH + H+ + (E)-Cinnamate -> NAD + Phenylpropanoate in the cytosol. Phenylpropanoate:NAD+ delta2-oxidoreductase (EC 1.3.1.31), no gene assigned.
- NADH + H+ + 3-Oxoadipyl-CoA -> NAD + (3S)-3-Hydroxyadipyl-CoA in the cytosol. (S)-3-hydroxyacyl-CoA:NAD+ oxidoreductase (EC 1.1.1.35), no gene assigned.